One subsystem of 888746.3 (emmamglass/ProbioticsAndWomensHealth), a genome-scale metabolic model of Streptococcus peroris ATCC 700780: 3 reactions and 1 gene.
The model file names no subsystems; reactions are grouped by the subsystem or pathway that their identifiers have in BiGG, VMH, KEGG or MetaCyc, so a group may be only a fragment of its pathway.
Gene identifiers with a prefix, such as ccyn:CGC48_05255, appear to be sequence matches in KEGG and can belong to other species.

1. rxn07804, EC 1.-.-.-
   Trinitrotoluene + 2 NADPH + 2 H+ <=> 4-Hydroxylamino-2,6-dinitrotoluene + H2O + 2 NADP  (cytosol)
   Genes: ccyn:CGC48_05255

2. rxn07807, EC 1.-.-.-
   2 NADH + 2 H+ + Trinitrotoluene <=> H2O + 2 NAD + 4-Hydroxylamino-2,6-dinitrotoluene  (cytosol)
   Genes: ccyn:CGC48_05255

3. rxn07832, EC 1.-.-.-
   2 NADH + 2 H+ + Trinitrotoluene <=> 2-Hydroxylamino-4,6-dinitrotoluene + H2O + 2 NAD  (cytosol)
   Genes: ccyn:CGC48_05255

Subsystem: Nitrotoluene degradation